Cardiolipin Biosynthesis CL(i-14:0/19:0/i-20:0/23:0) (PW247482)

Organism: Homo sapiens
Category: Metabolic

Reactions among these elements:
1. Dihydroxyacetone phosphate + NADH => Glycerol 3-phosphate + NAD; catalysed by Glycerol-3-phosphate dehydrogenase [NAD(+)], cytoplasmic (GPD1)
2. Isotetradecanoyl-CoA + Glycerol 3-phosphate => Coenzyme A + LysoPA(i-14:0/0:0); catalysed by Glycerol-3-phosphate acyltransferase (GPAM)

Proteins:
Glycerol-3-phosphate dehydrogenase [NAD(+)], cytoplasmic (GPD1, P21695); 1-Acyl-sn-glycerol-3-phosphate acyltransferase epsilon (AGPAT5, Q9NUQ2); Phosphatidate cytidylyltransferase 2 (CDS2, O95674); CDP-diacylglycerol--glycerol-3-phosphate 3-phosphatidyltransferase, mitochondrial (PGS1, Q32NB8); Phosphatidylglycerophosphatase and protein-tyrosine phosphatase 1 (PTPMT1, Q8WUK0); Cardiolipin synthase (CRLS1, Q9UJA2); Glycerol-3-phosphate acyltransferase

Genes in the diagram:
GPAM

Metabolites:
Coenzyme A; Cytidine monophosphate; Cytidine triphosphate; Dihydroxyacetone phosphate; Glycerol 3-phosphate; Hydrogen Ion; Isotetradecanoyl-CoA; LysoPA(i-14:0/0:0); NAD; NADH; Nonadecanoyl-CoA; PG(16:0/16:0); Phosphate; Pyrophosphate; Water

Description:
Cardiolipin (CL) is an important component of the inner mitochondrial membrane where it constitutes about 20% of the total lipid composition. It is essential for the optimal function of numerous enzymes that are involved in mitochondrial energy metabolism (Wikipedia). Cardiolipin biosynthesis occurs mainly in the mitochondria, but there also exists an alternative synthesis route for CDP-diacylglycerol that takes place in the endoplasmic reticulum. This second route may supplement this pathway. All membrane-localized enzymes are coloured dark green in the image. First, dihydroxyacetone phosphate (or glycerone phosphate) from glycolysis is used by the cytosolic enzyme glycerol-3-phosphate dehydrogenase [NAD(+)] to synthesize sn-glycerol 3-phosphate. Second, the mitochondrial outer membrane enzyme glycerol-3-phosphate acyltransferase esterifies an acyl-group to the sn-1 position of sn-glycerol 3-phosphate to form 1-acyl-sn-glycerol 3-phosphate (lysophosphatidic acid or LPA). Third, the enzyme 1-acyl-sn-glycerol-3-phosphate acyltransferase converts LPA into phosphatidic acid (PA or 1,2-diacyl-sn-glycerol 3-phosphate) by esterifying an acyl-group to the sn-2 position of the glycerol backbone. PA is then transferred to the inner mitochondrial membrane to continue cardiolipin synthesis. Fourth, magnesium-dependent phosphatidate cytidylyltransferase catalyzes the conversion of PA into CDP-diacylglycerol. Fifth, CDP-diacylglycerol--glycerol-3-phosphate 3-phosphatidyltransferase synthesizes phosphatidylglycerophosphate (PGP). Sixth, phosphatidylglycerophosphatase and protein-tyrosine phosphatase dephosphorylates PGP to form phosphatidylglycerol (PG). Last, cardiolipin synthase catalyzes the synthesis of cardiolipin by transferring a phosphatidyl group from a second CDP-diacylglycerol to PG. It requires a divalent metal cation cofactor.

References:
PMID 16678169, PMID 21173190, PMID 22409430, PMID 16460752